iNX1344_original (zoey-rw/soil_microbe_GEMs): Demand
Organism: an organism or community that the file does not name
1 reaction.

Boundary reactions, cytosol, closed by default: M02330.